S53_minglc_871_04-11-2021 (andreas-wagner-uzh/community-assembly-2022): Valine, leucine and isoleucine degradation
Organism: an organism or community that the file does not name
3 reactions.
The model file names no subsystems; reactions are grouped by the subsystem or pathway that their identifiers have in BiGG, VMH, KEGG or MetaCyc, so a group may be only a fragment of its pathway.

1. L-3-Amino-isobutanoate:2-oxoglutarate aminotransferase
   2-Oxoglutarate + L-3-Amino-isobutyrate ⇌ L-Glutamate + (2S)-2-methyl-3-oxopropanoate  (cytosol)

2. L-Valine:NAD+ oxidoreductase(deaminating)
   NADH + NH3 + H+ + 3mob → H2O + NAD + L-Valine  (cytosol)

3. L-leucine:NAD+ oxidoreductase(deaminating)
   H2O + NAD + L-Leucine ⇌ NADH + NH3 + H+ + 4mop  (cytosol)